A KEGG organism pathway
Organism: Enterococcus faecium Aus0004 (Prokaryotes > Bacteria > Bacilli > Enterococcus)
Derived from the reference map by orthology, which does not show that the pathway is active here.

## Genes
* secY (EFAU004_00115): preprotein translocase subunit SecY [K03076]
* secE (EFAU004_02458): preprotein translocase, SecE subunit [K03073]
* secG (EFAU004_02067): preprotein translocase, SecG subunit [K03075]
* yajC (EFAU004_00238): preprotein translocase, YajC subunit [K03210]
* EFAU004_01941: putative OxaA-like protein [K03217]
* oxaA (EFAU004_02865): putative stage III sporulation protein J [K03217]
* secA (EFAU004_02040): preprotein translocase, SecA subunit [K03070; EC 7.4.2.8]
* EFAU004_01878: signal recognition particle protein [K03106; EC 3.6.5.4]
* ftsY (EFAU004_00142): signal recognition particle-docking protein FtsY [K03110]
* EFAU004_01186: signal peptidase I [K03100; EC 3.4.21.89]
* EFAU004_02308: signal peptidase I [K03100; EC 3.4.21.89]
* lspA (EFAU004_00973): lipoprotein signal peptidase [K03101; EC 3.4.23.36]
* EFAU004_00734: signal peptidase I [K13280; EC 3.4.21.89]

The pathway described above: Protein export - Enterococcus faecium Aus0004
KEGG pathway efc03060
Class: Genetic Information Processing > Folding, sorting and degradation
